AGORA 1.03 Ruminococcus torques ATCC 27756: Plant polysaccharide degradation
Organism: Ruminococcus torques ATCC 27756
5 reactions and 3 genes.

- H2O + mannotriose (beta-1,4) ⇌ D-Galactose + Melibiose in the cytosol. Alpha-galactosidase (EC 3.2.1.22), encoded by 411460.6.peg.1920 and 411460.6.peg.2203.
- H2O + Stachyose ⇌ D-Galactose + Raffinose in the cytosol. a-galactosidase (stachyose), encoded by 411460.6.peg.1920 and 411460.6.peg.2203.
- H2O + Raffinose → D-Galactose + Sucrose in the cytosol. Raffinose galactohydrolase (EC 3.2.1, 3.2.1.22), encoded by 411460.6.peg.1920 and 411460.6.peg.2203.
- H2O + Sucrose → D-Fructose + D-glucose in the cytosol. sucrose hydrolyzing enzyme (EC 2.4.1.10, 2.4.1.4, 2.4.1.9), encoded by 411460.6.peg.769.
- H2O + Melibiose → D-Galactose + D-glucose in the cytosol. a-galactosidase (melibiose) (EC 3.2.1.22), encoded by 411460.6.peg.1920 and 411460.6.peg.2203.

Genes: 411460.6.peg.1920, 411460.6.peg.2203, 411460.6.peg.769